SRR9275463.asm1 (Gibbons-Lab/2021_microbiome_course_data): Exchange and demand reactions
Organism: an organism or community that the file does not name
227 reactions.

Boundary reactions, cytosol, leaves the system: 2-Octaprenyl-6-hydroxyphenol; P-Cresol; Lipoate (protein bound).
Boundary reactions, extracellular space, both ways: (S)-Propane-1,2-diol; 1,5-Diaminopentane; 2,5-diketo-D-gluconate; 2-Aminoethylphosphonate; N 2 methyl 3 5 dinitrophenyl 4 methyl 3 5 dinitroaniline; 2 methylpropanoic acid; 2-Phosphoglycolate; N N bis 3 5 dinitrotolyl amine; 3 methylbutanoic acid; 3-Oxoadipate; 4-Aminobutanoate; 4-Amino-5-hydroxymethyl-2-methylpyrimidine; 4-Hydroxy-benzyl alcohol; 4-Hydroxybenzoate; Trans 4 Hydroxy L proline; 5'-deoxyribose; L-alanine-L-glutamate; Alpha L Arabinan; L-Cysteate; 3 hydroxy 5Z 8Z tetradecedienic acid; L Arabinitol; Acetoacetate; Acetaldehyde; N-Acetyl-D-glucosamine; N-Acetyl-D-mannosamine; N-Acetylneuraminate; R Acetoin; Acetamide; Adenine; 2-Oxoglutarate; Beta-Alanine; Ala L asp L; Ala L glu L; D-Alanine; L-Alanine; N-Acetyl-D-glucosamine(anhydrous)N-Acetylmuramic acid; L-Arabinose; Alpha-L-Arabinan (3 subunits); Arbutin 6-phosphate; Arbutin; L-Arginine; L-Ascorbate; L-Asparagine; Arsenite; L-Aspartate; Beta Alaninamide; Biotin; Benzyl alcohol; Calcium; Cellobiose; Cys Gly; Choline; N,N'-diacetylchitobiose; Citrate; Chloride; CO2; Carbon monoxide; Coenzyme A; Co2+; Coniferol; Creatine cytosol; L-Carnitine; Creatinine; Cytosine; Copper; L-Cysteine; Decanoate (n-C10:0); Dextrin; 4,5-dihydroxy-2,3-pentanedione; Deoxyribose; 1-deoxy-D-xylulose; Enterochelin; Ethanolamine; Fe2+; Iron (Fe3+); Fe(III)dicitrate; Ferrypyoverdine P putida KT2440 specific; Fe-enterobactin; Ferulate; Folate; D-Fructose; L-fuculose; Sn-Glycero-3-phosphocholine; Sn-Glycero-3-phosphoethanolamine; Glycerophosphoglycerol; Sn-Glycero-3-phospho-1-inositol; Glycerophosphoserine; Beta D-Galactose; D-Galactose; Galactitol; D-Glucosamine; Glycolaldehyde; D-Glucose; Alpha D-glucose; D-Glucarate; L-Glutamine; L-Glutamate; Beta-1,3/1,4-glucan (Barley, n=4, Glc beta1->3,4 Glc); Beta-1,3/1,4-glucan (Barley, n=6, Glc beta1->3,4 Glc); Glutarate; Gly asn L; Gly asp L; Glycine; Gly glu L; Gly pro L C7H12N2O3; D-Glyceraldehyde; Glycine betaine; Glycerol 3-phosphate; Glycerol; Glycolate; Reduced glutathione; Guanine; H2O; Hydrogen sulfide; H+; Bicarbonate; Hexanesulfonate; L-Histidine; L-Homoserine; Hexanoate (n-C6:0); Hypoxanthine; Isobutanol; Isocitrate; L-Isoleucine; Indole 3 acetate; Myo-Inositol; Iron bound extracellular staphyloferrin A; Iron bound extracellular staphyloferrin B; Potassium; Lactose; L-Leucine; Lipoate; Laminaribiose; L-Lysine; D-Malate; L-Malate; Maltose; Maltoheptaose; Maltohexaose; Maltotriose; Maltotetraose; D-Mannose; Mannobiose (beta-1,4); Mannotriose (beta-1,4); Melibiose; Methanol; Met L ala L C8H16N2O3S; D-Methionine; L-Methionine; L methionine R oxide.
Boundary reactions, extracellular space, both ways: L Methionine S oxide; L-methionine-R-sulfoxide; L-Methionine Sulfoxide; Magnesium; S-Methyl-L-methionine; Manganese; D-Mannitol 1-phosphate; D-Mannitol; Molybdate; Methanesulfonate; Nicotinamide; Ammonium; Nitrite; Nitrate; O2; Octanoate (n-C8:0); Ornithine; Oxalate; Phenylacetaldehyde; Phenylethyl alcohol; Phenethylamine; L-Phenylalanine; Protoheme; Phosphate; Propionate (n-C3:0); Propanoyl phosphate; Diphosphate; L-Proline; Proline-histidine-glutamine tripeptide; Putrescine; Pyoverdine P putida specific; Raffinose; D-Ribose; Riboflavin C17H20N4O6; L-Rhamnose; Sulfur; Salmochelin-S4; Salmochelin-S4-Fe-III; D-Sorbitol; Selenate; D-Serine; L-Serine; Serine-glutamine-glycine tripeptide; Shikimate; Selenite; Sulfite; Sulfate; Spermidine; Staphyloferrin A; Staphyloferrin B; Sucrose; L-tartrate; Taurine; Tetrathionate; Thiamin; L-Threonine; Thymine; 2 4 6 Trinitrotoluene; Trehalose; L-Tryptophan; Thiosulfate; L-Tyrosine; Undecaprenyl diphosphate; Undecaprenyl phosphate; Uracil; Urate; Urea; L-Valine; Xanthine; Xylotriose; D-Xylose; Xylan (4 backbone units, 1 glcur side chain); Xylobiose; Zinc.